AGORA2 Escherichia coli 2875150: Alanine and aspartate metabolism
Organism: Escherichia coli 2875150
11 reactions and 17 genes.

reaction | equation | compartment | EC | gene rule | PMID
ALAR: Alanine Racemase | L-alanine <=> D-alanine | cytosol | 5.1.1.1 | 1116036.3.1768.peg or 1116036.3.4884.peg | -
ALAALA: D-alanine--D-alanine ligase (EC 6.3.2.4) | 2 D-alanine + ATP => ADP + D-Alanyl-D-alanine + H+ + phosphate | cytosol | 6.3.2.4 | - | -
NACASPAH: N-Acetyl-L-Aspartate Amidohydrolase | N-acetyl-L-aspartate(2-) + H2O => Acetate + L-aspartate | cytosol | 3.5.1.15 | EC2875150_RS13120 | -
ARGSS: Argininosuccinate Synthase | L-aspartate + ATP + L-citrulline => AMP + N(omega)-(L-Arginino)succinate + H+ + Diphosphate | cytosol | 6.3.4.5 | 1116036.3.3996_23.peg | -
ARGSL: Argininosuccinate Lyase | N(omega)-(L-Arginino)succinate <=> L-arginine + Fumarate | cytosol | 4.3.2.1 | 1116036.3.1723_25.peg or 1116036.3.4776_26.peg | -
ASNS1: Asparagine Synthase (Glutamine-Hydrolysing) | L-aspartate + ATP + L-glutamine + H2O => AMP + L-asparagine + L-glutamate + H+ + Diphosphate | cytosol | 6.3.5.4 | 1116036.3.1083_11.peg | -
ASPNH4L: L Aspartate ammonia ligase ADP forming | L-aspartate + ATP + Ammonium <=> ADP + L-asparagine + H+ + phosphate | cytosol | - | WP_001405940.1 or WP_001406563.1 or EC2875150_RS06985 | -
r0127: L-Asparagine Amidohydrolase / Cyanoamino Acid Metabolism / Nitrogen Metabolism Ec:3.5.1.1 Ec:3.5.1.38 | L-asparagine + H2O => L-aspartate + Ammonium | cytosol | 3.5.1.38 | 1116036.3.2436_16.peg or 1116036.3.3648_15.peg | -
ASNS2: asparagine synthetase | L-aspartate + ATP + Ammonium => AMP + L-asparagine + H+ + Diphosphate | cytosol | 6.3.1.1 | 1116036.3.4553.peg | -
ASPT: L-aspartase | L-aspartate => Fumarate + Ammonium | cytosol | 4.3.1.1 | EC2875150_RS01625 or WP_000069437.1 | -
ASPTA: Aspartate Transaminase | 2-Oxoglutarate + L-aspartate <=> L-glutamate + Oxaloacetate | cytosol | 2.6.1.1 | 1116036.3.1429.peg or 1116036.3.5237.peg | -